Glyoxylate and dicarboxylate metabolism in an organism or community that the file does not name
Subsystem of ModelinRefCondition_pqh2_p (SystemsBioinformatics/cbmpy), a genome-scale metabolic model of an organism or community that the file does not name. It holds 5 reactions.
The model file names no subsystems; reactions are grouped by the subsystem or pathway that their identifiers have in BiGG, VMH, KEGG or MetaCyc, so a group may be only a fragment of its pathway.

- 4-Hydroxy-2-oxoglutarate <-> Pyruvate + Glyoxylate in the cytosol. 2-dehydro-3-deoxy-phosphogluconate aldolase (EC 4.1.3.16, 4.1.3.42), no gene assigned.
- Glyoxylate + L-Serine <-> Glycine + Hydroxypyruvate in the cytosol. serine-glyoxilate aminotransferase (EC 2.6.1.45), no gene assigned.
- O2 + H2O + Glyoxylate <-> H+ + Hydrogen peroxide + Oxalate in the cytosol. glyoxylate dehydrogenase (EC 1.2.3.5), no gene assigned.
- O2 + Glycolate -> Hydrogen peroxide + Glyoxylate in the cytosol. Glycolate oxidase (EC 1.1.3.15), no gene assigned.
- 2 Ferricytochrome c6 [periplasm] + Formate [cytosol] -> H+ [cytosol] + CO2 [cytosol] + 2 Ferrocytochrome c6 [periplasm]. Formate Dehydrogenase (ferrocytochrome c6) (periplasm), no gene assigned.